Glycolysis / Gluconeogenesis in Listeria monocytogenes serotype 7 str. SLCC2482
Subsystem of Path2Models BMID000000142236, a genome-scale metabolic model of Listeria monocytogenes serotype 7 str. SLCC2482. It holds 40 reactions and 56 genes.
The model assigns no subsystems; reactions are grouped by the KEGG pathway of their KEGG reaction, so a group may be only a fragment of its pathway. Arrows are two-way because the pipeline did not curate directions.

1. D-fructose-1,6-bisphosphate D-glyceraldehyde-3-phosphate-lyase (glycerone-phosphate-forming) (MNXR2184_i), EC 4.1.2.13
   D-fructofuranose 1,6-bisphosphate(4-) <-> D-glyceraldehyde 3-phosphate + glycerone phosphate  (intracellular)
   Genes: LMOSLCC2482_0362 or LMOSLCC2482_2196 or LMOSLCC2482_2197 or LMOSLCC2482_2560
   KEGG R01068, R01070

2. D-glyceraldehyde-3-phosphate:NAD+ oxidoreductase (phosphorylating) (MNXR2549_i), EC 1.2.1.12, 1.2.1.13, 1.2.1.59
   H(+) + NADH(2-) + 3-phosphonato-D-glyceroyl phosphate(4-) <-> D-glyceraldehyde 3-phosphate + NAD(+) + phosphate  (intracellular)
   Genes: LMOSLCC2482_2462
   KEGG R01061

3. D-glyceraldehyde-3-phosphate aldose-ketose-isomerase (MNXR5115_i), EC 5.3.1.1
   glycerone phosphate <-> D-glyceraldehyde 3-phosphate  (intracellular)
   Genes: LMOSLCC2482_0348 or LMOSLCC2482_2460
   KEGG R01015

4. D-glyceraldehyde-3-phosphate:NADP+ oxidoreductase (phosphorylating) (MNXR2550_i), EC 1.2.1.13, 1.2.1.59
   H(+) + 3-phosphonato-D-glyceroyl phosphate(4-) + NADPH <-> NADP(+) + D-glyceraldehyde 3-phosphate + phosphate  (intracellular)
   Genes: LMOSLCC2482_2462
   KEGG R01063

5. Ethanol:NADP+ oxidoreductase (MNXR649_i), EC 1.1.1.1, 1.1.1.184, 1.1.1.191, 1.1.1.2, 1.1.1.21, 1.1.1.215, 1.1.1.263, 1.1.1.265, 1.1.1.283, 1.1.1.71, 1.1.1.72, 1.1.1.79, 1.1.1.91
   H(+) + NADPH + acetaldehyde <-> ethanol + NADP(+)  (intracellular)
   Genes: LMOSLCC2482_1695
   KEGG R00746

6. ethanol:NAD+ oxidoreductase (MNXR648_i), EC 1.1.1.1, 1.1.1.6, 1.1.1.71, 1.1.1.78
   H(+) + NADH(2-) + acetaldehyde <-> ethanol + NAD(+)  (intracellular)
   Genes: LMOSLCC2482_1695
   KEGG R00754

7. ethanol:cytochrome c oxidoreductase (MNXR59803_i), EC 1.1.2.8
   2 H(+) + 2 ferrocytochrome c + acetaldehyde <-> 2 ferricytochrome c + ethanol  (intracellular)
   Genes: LMOSLCC2482_1695
   KEGG R05198

8. ethanol:cytochrome c oxidoreductase (MNXR61040_i), EC 1.1.2.7
   2 H(+) + 2 a reduced cytochrome cL + acetaldehyde <-> ethanol + 2 Cytochrome cL  (intracellular)
   Genes: LMOSLCC2482_1695
   KEGG R09127

9. (S)-Lactate:NAD+ oxidoreductase (MNXR3215_i), EC 1.1.1.27
   H(+) + NADH(2-) + pyruvate <-> (S)-lactate + NAD(+)  (intracellular)
   Genes: LMOSLCC2482_0210 or LMOSLCC2482_1589 or LMOSLCC2482_1730
   KEGG R00703

10. enzyme N6-(dihydrolipoyl)lysine:NAD+ oxidoreductase (MNXR60456_i), EC 1.8.1.4
   H(+) + NADH(2-) + Enzyme N6-(lipoyl)lysine <-> dihydrolipoylprotein + NAD(+)  (intracellular)
   Genes: LMOSLCC2482_1102 or LMOSLCC2482_1423 or LMOSLCC2482_1424 or LMOSLCC2482_1425 or LMOSLCC2482_1426 or LMOSLCC2482_1099 or LMOSLCC2482_1100 or LMOSLCC2482_1101
   KEGG R07618

11. acetyl-CoA:enzyme N6-(dihydrolipoyl)lysine S-acetyltransferase (MNXR15075_i), EC 2.3.1.12
   dihydrolipoylprotein + acetyl-CoA(4-) <-> CoA + [Dihydrolipoyllysine-residue acetyltransferase] S-acetyldihydrolipoyllysine  (intracellular)
   Genes: LMOSLCC2482_1101 or LMOSLCC2482_1099 or LMOSLCC2482_1100 or LMOSLCC2482_1102 or LMOSLCC2482_1423
   KEGG R02569

12. R03270 (MNXR59470_i), EC 1.2.4.1
   H(+) + [Dihydrolipoyllysine-residue acetyltransferase] S-acetyldihydrolipoyllysine + Thiamine diphosphate <-> 2-Hydroxyethyl-ThPP + Enzyme N6-(lipoyl)lysine  (intracellular)
   Genes: LMOSLCC2482_1099 or LMOSLCC2482_1100 or LMOSLCC2482_1101 or LMOSLCC2482_1102 or LMOSLCC2482_1423
   KEGG R03270

13. pyruvate:thiamin diphosphate acetaldehydetransferase (decarboxylating) (MNXR59103_i), EC 1.2.4.1, 2.2.1.6, 4.1.1.1
   H(+) + H(+) + pyruvate + Thiamine diphosphate <-> CO(2) + 2-Hydroxyethyl-ThPP  (intracellular)
   Genes: LMOSLCC2482_1099 or LMOSLCC2482_1100 or LMOSLCC2482_2040 or LMOSLCC2482_2041 or LMOSLCC2482_2062 or LMOSLCC2482_1101 or LMOSLCC2482_1102 or LMOSLCC2482_1423
   KEGG R00014

14. pyruvate:ferredoxin 2-oxidoreductase (CoA-acetylating) (MNXR56605_i), EC 1.2.7.-, 1.2.7.1
   H(+) + CO(2) + reduced ferredoxin + acetyl-CoA(4-) <-> CoA + oxidized ferredoxin + pyruvate  (intracellular)
   Genes: LMOSLCC2482_1099 or LMOSLCC2482_1100 or LMOSLCC2482_1101 or LMOSLCC2482_1102 or LMOSLCC2482_1423 or LMOSLCC2482_1460 or LMOSLCC2482_1978 or LMOSLCC2482_0870
   KEGG R01196

15. ATP:pyruvate 2-O-phosphotransferase (MNXR4545_i), EC 2.7.1.40
   pyruvate + ATP <-> H(+) + ADP + phosphoenolpyruvate  (intracellular)
   Genes: LMOSLCC2482_1627 or LMOSLCC2482_1990 or LMOSLCC2482_0418
   KEGG R00200

16. 2-phospho-D-glycerate hydro-lyase (phosphoenolpyruvate-forming) (MNXR1898_i), EC 4.2.1.11
   H2O + phosphoenolpyruvate <-> 2-phospho-D-glycerate  (intracellular)
   Genes: LMOSLCC2482_2458
   KEGG R00658

17. 2-Phospho-D-glycerate 2,3-phosphomutase (MNXR4195_i), EC 5.4.2.1, 5.4.2.4
   3-phospho-D-glycerate <-> 2-phospho-D-glycerate  (intracellular)
   Genes: LMOSLCC2482_0274 or LMOSLCC2482_0513 or LMOSLCC2482_0558 or LMOSLCC2482_0559 or LMOSLCC2482_0953 or LMOSLCC2482_1290 or LMOSLCC2482_2271 or LMOSLCC2482_2459
   KEGG R01518

18. ATP:D-fructose-6-phosphate 1-phosphotransferase (MNXR39694_i), EC 2.7.1.11
   H(+) + D-fructofuranose 1,6-bisphosphate(4-) + ADP <-> ATP + beta-D-fructofuranose 6-phosphate(2-)  (intracellular)
   Genes: LMOSLCC2482_1628 or LMOSLCC2482_0871
   KEGG R00756, R04779

19. D-Fructose-1,6-bisphosphate 1-phosphohydrolase (MNXR39683_i), EC 3.1.3.11
   H2O + D-fructofuranose 1,6-bisphosphate(4-) <-> beta-D-fructofuranose 6-phosphate(2-) + phosphate  (intracellular)
   Genes: LMOSLCC2482_0871 or LMOSLCC2482_1628
   KEGG R00762, R04780

20. alpha-D-Glucose 6-phosphate ketol-isomerase (MNXR35757_i), EC 5.3.1.9
   beta-D-fructofuranose 6-phosphate(2-) <-> alpha-D-glucose 6-phosphate(2-)  (intracellular)
   Genes: LMOSLCC2482_2370
   KEGG R02740

21. Protein-N(pai)-phosphohistidine:sugar N(pai)-phosphotransferase (MNXR15133_i), EC 2.7.1.69
   2 H(+) + alpha-D-glucose 6-phosphate(2-) + Protein histidine <-> D-glucopyranose + Protein N(pi)-phospho-L-histidine  (intracellular)
   Genes: LMOSLCC2482_1064
   KEGG R02738

22. Protein-N(pai)-phosphohistidine:sugar N(pai)-phosphotransferase (MNXR15929_i), EC 2.7.1.69
   2 H(+) + arbutin 6-phosphate + Protein histidine <-> hydroquinone O-beta-D-glucopyranoside + Protein N(pi)-phospho-L-histidine  (intracellular)
   Genes: LMOSLCC2482_1064
   KEGG R05132

23. Protein-N(pai)-phosphohistidine:sugar N(pai)-phosphotransferase (MNXR59641_i), EC 2.7.1.69
   2 H(+) + salicin-6-phosphate + Protein histidine <-> salicin + Protein N(pi)-phospho-L-histidine  (intracellular)
   Genes: LMOSLCC2482_1064
   KEGG R04394

24. alpha-D-Glucose 1-phosphate 1,6-phosphomutase (MNXR34277_i), EC 5.4.2.10, 5.4.2.2, 5.4.2.5, 5.4.2.6, 5.4.2.8
   alpha-D-glucose 6-phosphate(2-) <-> alpha-D-glucose 1-phosphate(2-)  (intracellular)
   Genes: LMOSLCC2482_2478
   KEGG R00959

25. alpha-D-Glucose 6-phosphate ketol-isomerase (MNXR6501_i), EC 5.1.3.15, 5.3.1.9
   alpha-D-glucose 6-phosphate(2-) <-> beta-D-glucose 6-phosphate(2-)  (intracellular)
   Genes: LMOSLCC2482_2370
   KEGG R02739

26. D-glucose-6-phosphate aldose-ketose-isomerase (MNXR31472_i), EC 5.3.1.9
   beta-D-fructofuranose 6-phosphate(2-) <-> beta-D-glucose 6-phosphate(2-)  (intracellular)
   Genes: LMOSLCC2482_2370
   KEGG R00771, R03321

27. ATP:beta-D-glucose 6-phosphotransferase (MNXR5673_i), EC 2.7.1.1, 2.7.1.2
   H(+) + beta-D-glucose 6-phosphate(2-) + ADP <-> beta-D-glucose + ATP  (intracellular)
   Genes: LMOSLCC2482_1391
   KEGG R01600

28. D-glucose 1-epimerase (MNXR6549_i), EC 5.1.3.3
   beta-D-glucose <-> alpha-D-glucose  (intracellular)
   Genes: LMOSLCC2482_2479
   KEGG R01602

29. ATP:alpha-D-glucose 6-phosphotransferase (MNXR14890_i), EC 2.7.1.1, 2.7.1.2
   H(+) + alpha-D-glucose 6-phosphate(2-) + ADP <-> ATP + alpha-D-glucose  (intracellular)
   Genes: LMOSLCC2482_1391
   KEGG R01786

30. alpha-D-Glucose 6-phosphate phosphohydrolase (MNXR14892_i), EC 3.1.3.9
   H2O + alpha-D-glucose 6-phosphate(2-) <-> phosphate + alpha-D-glucose  (intracellular)
   Genes: LMOSLCC2482_1391
   KEGG R01788

31. Polyphosphate:D-glucose 6-phosphotransferase (MNXR14977_i), EC 2.7.1.63
   an oligophosphate + alpha-D-glucose <-> an oligophosphate + alpha-D-glucose 6-phosphate(2-)  (intracellular)
   Genes: LMOSLCC2482_1391
   KEGG R02189

32. Polyphosphate:D-glucose 6-phosphotransferase (MNXR14975_i), EC 2.7.1.63
   beta-D-glucose + an oligophosphate <-> an oligophosphate + beta-D-glucose 6-phosphate(2-)  (intracellular)
   Genes: LMOSLCC2482_1391
   KEGG R02187

33. Arbutin 6-phosphate glucohydrolase (MNXR15930_i), EC 3.2.1.86
   H2O + arbutin 6-phosphate <-> hydroquinone + beta-D-glucose 6-phosphate(2-)  (intracellular)
   Genes: LMOSLCC2482_0018 or LMOSLCC2482_0264 or LMOSLCC2482_0278 or LMOSLCC2482_0324 or LMOSLCC2482_0524 or LMOSLCC2482_0538 or LMOSLCC2482_0576 or LMOSLCC2482_0963 or LMOSLCC2482_2783 or LMOSLCC2482_2793
   KEGG R05133

34. Salicin 6-phosphate glucohydrolase (MNXR54928_i), EC 3.2.1.86
   H2O + salicin-6-phosphate <-> salicyl alcohol + beta-D-glucose 6-phosphate(2-)  (intracellular)
   Genes: LMOSLCC2482_0018 or LMOSLCC2482_0264 or LMOSLCC2482_0278 or LMOSLCC2482_0324 or LMOSLCC2482_0524 or LMOSLCC2482_0538 or LMOSLCC2482_0576 or LMOSLCC2482_0963 or LMOSLCC2482_2783 or LMOSLCC2482_2793
   KEGG R05134

35. ADP:D-glucose 6-phosphotransferase (MNXR18585_i), EC 2.7.1.147
   H(+) + AMP + beta-D-glucose 6-phosphate(2-) <-> beta-D-glucose + ADP  (intracellular)
   Genes: LMOSLCC2482_1391
   KEGG R09086

36. ADP:D-glucose 6-phosphotransferase (MNXR18584_i), EC 2.7.1.147
   H(+) + AMP + alpha-D-glucose 6-phosphate(2-) <-> ADP + alpha-D-glucose  (intracellular)
   Genes: LMOSLCC2482_1391
   KEGG R09085

37. ADP:D-fructose-6-phosphate 1-phosphotransferase (MNXR39702_i), EC 2.7.1.146
   H(+) + AMP + D-fructofuranose 1,6-bisphosphate(4-) <-> ADP + beta-D-fructofuranose 6-phosphate(2-)  (intracellular)
   Genes: LMOSLCC2482_0871 or LMOSLCC2482_1628
   KEGG R05805, R09084

38. ATP:3-phospho-D-glycerate 1-phosphotransferase (MNXR4189_i), EC 2.7.2.3
   3-phosphonato-D-glyceroyl phosphate(4-) + ADP <-> 3-phospho-D-glycerate + ATP  (intracellular)
   Genes: LMOSLCC2482_2461
   KEGG R01512

39. Acetate:CoA ligase (AMP-forming) (MNXR453_i), EC 6.2.1.1
   diphosphate(3-) + AMP + acetyl-CoA(4-) <-> CoA + acetate + ATP  (intracellular)
   Genes: LMOSLCC2482_2742
   KEGG R00235

40. Acetate:CoA ligase (ADP-forming) (MNXR9724_i), EC 6.2.1.13
   CoA + acetate + ATP <-> acetyl-CoA(4-) + ADP + phosphate  (intracellular)
   Genes: LMOSLCC2482_2742
   KEGG R00229